Carbon fixation in photosynthetic organisms in Streptococcus agalactiae CNCTC 10/84
Subsystem of 1427374.3 (emmamglass/PATHGENN), a genome-scale metabolic model of Streptococcus agalactiae CNCTC 10/84. It holds 3 reactions and 6 genes.
The model file names no subsystems; reactions are grouped by the subsystem or pathway that their identifiers have in BiGG, VMH, KEGG or MetaCyc, so a group may be only a fragment of its pathway.
Gene identifiers with a prefix, such as sagn:W903_0334, appear to be sequence matches in KEGG and can belong to other species.

1. Transketolase, Putative (rxn31366_c), EC 2.2.1.1
   D-fructose-6-phosphate + Glyceraldehyde3-phosphate <=> D-Xylulose5-phosphate + D-Erythrose4-phosphate  (cytosol)
   Genes: sagn:W903_0334 or sagn:W903_0263 or sagn:W903_0262 or apv:Apar_0129

2. Sedoheptulose 1,7-Bisphosphate D-Glyceraldehyde-3-Phosphate-Lyase (rxn31868_c), EC 4.1.2.-, 4.1.2.13
   Glycerone-phosphate + D-Erythrose4-phosphate <=> Sedoheptulose 1,7-bisphosphate  (cytosol)
   Genes: sag:SAG0127

3. D-fructose-6-phosphate D-erythrose-4-phosphate-lyase (adding phosphate, acetyl-phosphate-forming) (rxn15060_c), EC 4.1.2.22
   6-O-phosphonato-beta-D-fructofuranose + Phosphate => H2O + Acetylphosphate + D-Erythrose4-phosphate  (cytosol)
   Genes: sagn:W903_1789